ophthalmate biosynthesis in an organism or community that the file does not name
Subsystem of metaCycRxns (SysBioChalmers/RAVEN), a genome-scale metabolic model of an organism or community that the file does not name. It holds 3 reactions.

- 2-Oxoglutarate + (S)-2-Aminobutanoate <=> 2-Oxobutyrate + L-Glutamate. RXN-20408, no gene assigned.
- ATP + (S)-2-Aminobutanoate + L-Glutamate => ADP + gamma-L-glutamyl-(S)-2-aminobutanoate + H+ + Phosphate. RXN-20400 (EC 6.3.2.2), no gene assigned.
- ATP + gamma-L-glutamyl-(S)-2-aminobutanoate + Glycine => ADP + (gamma-L-glutamyl-(S)-2-aminobutanoyl-glycine + H+ + Phosphate. RXN-20401 (EC 6.3.2.3), no gene assigned.